Valine, Leucine, and Isoleucine Metabolism in Yarrowia lipolytica CLIB122
Subsystem of Kavšček2015 - Genome-scale metabolic model of Yarrowia lipolytica (iMK735) (27410/group-assingment-team-10), a genome-scale metabolic model of Yarrowia lipolytica CLIB122. It holds 24 reactions and 12 genes.

- 2 Oxobutanoate + H + Pyruvate -> S 2 Aceto 2 hydroxybutanoate + CO2 in the mitochondria. 2 aceto 2 hydroxybutanoate synthase mitochondrial (EC 2.2.1.6), encoded by YALI0C09636g and YALI0C00253g.
- S 2 Aceto 2 hydroxybutanoate + H + Nicotinamide adenine dinucleotide phosphate reduced -> R 2 3 Dihydroxy 3 methylpentanoate + NADP+ in the mitochondria. ketol acid reductoisomerase 2 Aceto 2 hydroxybutanoate mitochondrial (EC 1.1.1.86), encoded by YALI0D03135g.
- R 2 3 Dihydroxy 3 methylpentanoate -> S 3 Methyl 2 oxopentanoate + H2O in the mitochondria. dihydroxy acid dehydratase 2 3 dihydroxy 3 methylpentanoate mitochondrial (EC 4.2.1.9), encoded by YALI0C23408g.
- 2 Oxoglutarate + L Isoleucine <-> S 3 Methyl 2 oxopentanoate + L Glutamate in the mitochondria. isoleucine transaminase mitochondrial (EC 2.6.1.42), encoded by YALI0D01265g.
- 2 Oxoglutarate + L Leucine <-> 4 Methyl 2 oxopentanoate + L Glutamate in the mitochondria. leucine transaminase mitochondrial (EC 2.6.1.42), encoded by YALI0D01265g.
- H + 2 Pyruvate -> S 2 Acetolactate + CO2 in the mitochondria. acetolactate synthase mitochondrial (EC 2.2.1.6), encoded by YALI0C09636g and YALI0C00253g.
- S 2 Acetolactate + H + Nicotinamide adenine dinucleotide phosphate reduced -> R 2 3 Dihydroxy 3 methylbutanoate + NADP+ in the mitochondria. acetohydroxy acid isomeroreductase mitochondrial (EC 1.1.1.86), encoded by YALI0D03135g.
- R 2 3 Dihydroxy 3 methylbutanoate -> 3 Methyl 2 oxobutanoate + H2O in the mitochondria. dihydroxy acid dehydratase 2 3 dihydroxy 3 methylbutanoate mitochondrial (EC 4.2.1.9), encoded by YALI0C23408g.
- 3 Methyl 2 oxobutanoate + Acetyl CoA + H2O -> 3 Carboxy 3 hydroxy 4 methylpentanoate + CoA + H in the mitochondria. 2 isopropylmalate synthase mitochondrial (EC 2.3.3.13), encoded by YALI0B07447g.
- 2 Oxoglutarate + L Isoleucine <-> S 3 Methyl 2 oxopentanoate + L Glutamate in the cytosol. isoleucine transaminase (EC 2.6.1.42), encoded by YALI0D01265g.
- 2 Oxoglutarate + L Leucine <-> 4 Methyl 2 oxopentanoate + L Glutamate in the cytosol. leucine transaminase (EC 2.6.1.42), encoded by YALI0D01265g.
- 2 Oxoglutarate + L Valine <-> 3 Methyl 2 oxobutanoate + L Glutamate in the cytosol. valine transaminase (EC 2.6.1.42), encoded by YALI0D01265g.
- 3 Methyl 2 oxobutanoate + Acetyl CoA + H2O -> 3 Carboxy 3 hydroxy 4 methylpentanoate + CoA + H in the cytosol. 2 isopropylmalate synthase (EC 2.3.3.13), encoded by YALI0B07447g.
- 2 Isopropylmaleate + H2O <-> 3 Carboxy 3 hydroxy 4 methylpentanoate in the cytosol. 2 isopropylmalate hydratase (EC 4.2.1.33), encoded by YALI0B01364g.
- ATP + L Isoleucine + tRNA Ile R -> AMP + L Isoleucyl tRNA Ile + Diphosphate in the cytosol. Isoleucyl tRNA synthetase (EC 6.1.1.5), encoded by YALI0C10780g and YALI0A00264g.
- ATP + L Isoleucine + tRNA Ile R -> AMP + L Isoleucyl tRNA Ile + Diphosphate in the mitochondria. isoleucyl tRNA synthetase mitochondrial (EC 6.1.1.5), encoded by YALI0C10780g and YALI0A00264g.
- 3 Carboxy 2 hydroxy 4 methylpentanoate + NAD+ -> 3 Carboxy 4 methyl 2 oxopentanoate + H + Nicotinamide adenine dinucleotide reduced in the cytosol. 3 isopropylmalate dehydrogenase (EC 1.1.1.85), no gene assigned.
- 3 Carboxy 4 methyl 2 oxopentanoate + H -> 4 Methyl 2 oxopentanoate + CO2 in the cytosol. 2 Oxo 4 methyl 3 carboxypentanoate decarboxylation (EC 2.6.1.42), encoded by YALI0D01265g.
- 3 Carboxy 2 hydroxy 4 methylpentanoate <-> 2 Isopropylmaleate + H2O in the cytosol. 3 isopropylmalate dehydratase (EC 4.2.1.33), encoded by YALI0B01364g.
- ATP + L Leucine + tRNA Leu R -> AMP + L Leucyl tRNA Leu + Diphosphate in the cytosol. Leucyl tRNA synthetase (EC 6.1.1.4), encoded by YALI0F02299g or YALI0E24607g.
- ATP + L Leucine + tRNA Leu R -> AMP + L Leucyl tRNA Leu + Diphosphate in the mitochondria. leucyl tRNA synthetase mitochondrial (EC 6.1.1.4), encoded by YALI0F02299g or YALI0E24607g.
- 3 Carboxy 4 methyl 2 oxopentanoate + H -> 4 Methyl 2 oxopentanoate + CO2 in the mitochondria. 2 oxo 4 methyl 3 carboxypentanoate decarboxylation (EC 2.6.1.42), encoded by YALI0D01265g.
- ATP + tRNA Val R + L Valine -> AMP + Diphosphate + L Valyl tRNA Val in the cytosol. Valyl tRNA synthetase (EC 6.1.1.9), encoded by YALI0F20218g.
- ATP + tRNA Val R + L Valine -> AMP + Diphosphate + L Valyl tRNA Val in the mitochondria. valyl tRNA synthetase mitochondrial (EC 6.1.1.9), encoded by YALI0F20218g.

Genes: YALI0C09636g, YALI0C00253g, YALI0C23408g, YALI0D01265g, YALI0C10780g, YALI0A00264g, YALI0B01364g, YALI0B07447g, YALI0D03135g, YALI0F02299g, YALI0E24607g, YALI0F20218g